Cardiolipin Biosynthesis CL(i-14:0/i-12:0/i-15:0/i-17:0) (SMP0061819, PW062771)

Organism: Homo sapiens
Category: Disease

Description
Cardiolipin (CL) is an important component of the inner mitochondrial membrane where it constitutes about 20% of the total lipid composition. It is essential for the optimal function of numerous enzymes that are involved in mitochondrial energy metabolism. (Wikipedia) Cardiolipin biosynthesis occurs mainly in the mitochondria, but there also exists an alternative synthesis route for CDP-diacylglycerol that takes place in the endoplasmic reticulum. This second route may supplement this pathway. All membrane-localized enzymes are coloured dark green in the image. First, dihydroxyacetone phosphate (or glycerone phosphate) from glycolysis is used by the cytosolic enzyme glycerol-3-phosphate dehydrogenase [NAD(+)] to synthesize sn-glycerol 3-phosphate. Second, the mitochondrial outer membrane enzyme glycerol-3-phosphate acyltransferase esterifies an acyl-group to the sn-1 position of sn-glycerol 3-phosphate to form 1-acyl-sn-glycerol 3-phosphate (lysophosphatidic acid or LPA). Third, the enzyme 1-acyl-sn-glycerol-3-phosphate acyltransferase converts LPA into phosphatidic acid (PA or 1,2-diacyl-sn-glycerol 3-phosphate) by esterifying an acyl-group to the sn-2 position of the glycerol backbone. PA is then transferred to the inner mitochondrial membrane to continue cardiolipin synthesis. Fourth, magnesium-dependent phosphatidate cytidylyltransferase catalyzes the conversion of PA into CDP-diacylglycerol. Fifth, CDP-diacylglycerol--glycerol-3-phosphate 3-phosphatidyltransferase synthesizes phosphatidylglycerophosphate (PGP). Sixth, phosphatidylglycerophosphatase and protein-tyrosine phosphatase dephosphorylates PGP to form phosphatidylglycerol (PG). Last, cardiolipin synthase catalyzes the synthesis of cardiolipin by transferring a phosphatidyl group from a second CDP-diacylglycerol to PG. It requires a divalent metal cation cofactor. Newly synthesized cardiolipins undergo remodeling, a process carried out by the enzyme tafazzin. A mutated tafazzin gene disrupts this post-synthetic remodeling and causes Barth syndrome (BTHS), an X-linked human disease (PMID: 16973164). BTHS patients seem to lack acyl specificity and consequently, many potential cardiolipin species can exist (PMID: 16226238).

Proteins
Phosphatidate cytidylyltransferase 2 (CDS2, O95674); Cardiolipin synthase (CRLS1, Q9UJA2); CDP-diacylglycerol--glycerol-3-phosphate 3-phosphatidyltransferase, mitochondrial (PGS1, Q32NB8); Glycerol-3-phosphate acyltransferase 1, mitochondrial (GPAM, Q9HCL2); Glycerol-3-phosphate dehydrogenase [NAD(+)], cytoplasmic (GPD1, P21695); Phosphatidylglycerophosphatase and protein-tyrosine phosphatase 1 (PTPMT1, Q8WUK0); 1-acyl-sn-glycerol-3-phosphate acyltransferase epsilon (AGPAT5, Q9NUQ2)

Metabolites
CDP-DG(i-14:0/i-12:0); CDP-DG(i-15:0/i-17:0); CL(i-14:0/i-12:0/i-15:0/i-17:0); Coenzyme A; Cytidine monophosphate; Cytidine triphosphate; Dihydroxyacetone phosphate; Glycerol 3-phosphate; Hydrogen Ion; Isododecanoyl-CoA; Isotetradecanoyl-CoA; LPA(i-14:0/0:0); NAD; NADH; PA(i-14:0/i-12:0); PG(i-14:0/i-12:0); PGP(i-14:0/i-12:0); Phosphate; Pyrophosphate; Water

Steps
1. NADH + Dihydroxyacetone phosphate + Hydrogen Ion => NAD + Glycerol 3-phosphate; catalysed by Glycerol-3-phosphate dehydrogenase [NAD(+)], cytoplasmic (GPD1)
2. Isotetradecanoyl-CoA + Glycerol 3-phosphate => Coenzyme A + LPA(i-14:0/0:0); catalysed by Glycerol-3-phosphate acyltransferase 1, mitochondrial (GPAM)
3. LPA(i-14:0/0:0) + Isododecanoyl-CoA => Coenzyme A + PA(i-14:0/i-12:0); catalysed by 1-acyl-sn-glycerol-3-phosphate acyltransferase epsilon (AGPAT5)
4. PA(i-14:0/i-12:0) + Cytidine triphosphate => CDP-DG(i-14:0/i-12:0) + Pyrophosphate; catalysed by Phosphatidate cytidylyltransferase 2 (CDS2); EC 2.7.7.41
5. CDP-DG(i-14:0/i-12:0) + Glycerol 3-phosphate => Cytidine monophosphate + PGP(i-14:0/i-12:0); catalysed by CDP-diacylglycerol--glycerol-3-phosphate 3-phosphatidyltransferase, mitochondrial (PGS1); EC 2.7.8.5
6. Water + PGP(i-14:0/i-12:0) => PG(i-14:0/i-12:0) + Phosphate; catalysed by Phosphatidylglycerophosphatase and protein-tyrosine phosphatase 1 (PTPMT1)
7. PG(i-14:0/i-12:0) + CDP-DG(i-15:0/i-17:0) => Cytidine monophosphate + CL(i-14:0/i-12:0/i-15:0/i-17:0); catalysed by Cardiolipin synthase (CRLS1)

Linked pathways
Glycolysis via Dihydroxyacetone phosphate

References
PMID 16678169, PMID 21173190, PMID 22409430, PMID 18238778, PMID 16460752, PMID 24549054, PMID 7772607, PMID 14702039, PMID 17974005